Cardiolipin Biosynthesis CL(18:1(9Z)/16:0/14:0/18:4(6Z,9Z,12Z,15Z)) (SMP0214045)

Organism: Homo sapiens
Category: Metabolite Pathway / Metabolic

Summary
Cardiolipin (CL) is an important component of the inner mitochondrial membrane where it constitutes about 20% of the total lipid composition. It is essential for the optimal function of numerous enzymes that are involved in mitochondrial energy metabolism (Wikipedia). Cardiolipin biosynthesis occurs mainly in the mitochondria, but there also exists an alternative synthesis route for CDP-diacylglycerol that takes place in the endoplasmic reticulum. This second route may supplement this pathway. All membrane-localized enzymes are coloured dark green in the image. First, dihydroxyacetone phosphate (or glycerone phosphate) from glycolysis is used by the cytosolic enzyme glycerol-3-phosphate dehydrogenase [NAD(+)] to synthesize sn-glycerol 3-phosphate. Second, the mitochondrial outer membrane enzyme glycerol-3-phosphate acyltransferase esterifies an acyl-group to the sn-1 position of sn-glycerol 3-phosphate to form 1-acyl-sn-glycerol 3-phosphate (lysophosphatidic acid or LPA). Third, the enzyme 1-acyl-sn-glycerol-3-phosphate acyltransferase converts LPA into phosphatidic acid (PA or 1,2-diacyl-sn-glycerol 3-phosphate) by esterifying an acyl-group to the sn-2 position of the glycerol backbone. PA is then transferred to the inner mitochondrial membrane to continue cardiolipin synthesis. Fourth, magnesium-dependent phosphatidate cytidylyltransferase catalyzes the conversion of PA into CDP-diacylglycerol. Fifth, CDP-diacylglycerol--glycerol-3-phosphate 3-phosphatidyltransferase synthesizes phosphatidylglycerophosphate (PGP). Sixth, phosphatidylglycerophosphatase and protein-tyrosine phosphatase dephosphorylates PGP to form phosphatidylglycerol (PG). Last, cardiolipin synthase catalyzes the synthesis of cardiolipin by transferring a phosphatidyl group from a second CDP-diacylglycerol to PG. It requires a divalent metal cation cofactor.

Proteins
Glycerol-3-phosphate dehydrogenase [NAD(+)], cytoplasmic (GPD1, P21695); 1-Acyl-sn-glycerol-3-phosphate acyltransferase epsilon (AGPAT5, Q9NUQ2); Phosphatidate cytidylyltransferase 2 (CDS2, O95674); CDP-diacylglycerol--glycerol-3-phosphate 3-phosphatidyltransferase, mitochondrial (PGS1, Q32NB8); Phosphatidylglycerophosphatase and protein-tyrosine phosphatase 1 (PTPMT1, Q8WUK0); Cardiolipin synthase (CRLS1, Q9UJA2); Glycerol-3-phosphate acyltransferase

Genes in the diagram
GPAM

Metabolites
CDP-DG(18:1(9Z)/16:0); Coenzyme A; Cytidine monophosphate; Cytidine triphosphate; Dihydroxyacetone phosphate; Glycerol 3-phosphate; Hydrogen Ion; LysoPA(18:1(9Z)/0:0); NAD; NADH; Oleoyl-CoA; PA(18:1(9Z)/16:0); PG(16:0/16:0); PGP(18:1(9Z)/16:0); Phosphate; Pyrophosphate; Water

Reactions among these elements
1. Cytidine triphosphate + PA(18:1(9Z)/16:0) => Pyrophosphate + CDP-DG(18:1(9Z)/16:0); catalysed by Phosphatidate cytidylyltransferase 2 (CDS2)
2. Dihydroxyacetone phosphate + NADH => Glycerol 3-phosphate + NAD; catalysed by Glycerol-3-phosphate dehydrogenase [NAD(+)], cytoplasmic (GPD1)
3. CDP-DG(18:1(9Z)/16:0) + Glycerol 3-phosphate => PGP(18:1(9Z)/16:0) + Cytidine monophosphate; catalysed by CDP-diacylglycerol--glycerol-3-phosphate 3-phosphatidyltransferase, mitochondrial (PGS1)
4. Oleoyl-CoA + Glycerol 3-phosphate => Coenzyme A + LysoPA(18:1(9Z)/0:0); catalysed by Glycerol-3-phosphate acyltransferase (GPAM), glycerol-3-phosphate acyltransferase

References
PMID 16678169, PMID 21173190, PMID 22409430, PMID 18238778, PMID 24549054, PMID 7772607, PMID 14702039, PMID 17974005